One subsystem of G61_gf (liaochen1988/Deep_learning_metabolomics_Sergei), a genome-scale metabolic model of an organism or community that the file does not name: 7 reactions and 5 genes.
The model file names no subsystems; reactions are grouped by the subsystem or pathway that their identifiers have in BiGG, VMH, KEGG or MetaCyc, so a group may be only a fragment of its pathway.

reaction | equation | compartment | EC | gene rule | PMID
Acetolactate synthase | H+ + 2 Pyruvate => (S)-2-Acetolactate + CO2 | cytosol | 2.2.1.6 | GCOGNHGI_01276 | -
Ketol-acid reductoisomerase (2,3-dihydroxy-3-methylbutanoate) | (R)-2,3-Dihydroxy-3-methylbutanoate + NADP+ <=> (S)-2-Acetolactate + H+ + NADPH | cytosol | 1.1.1.383, 1.1.1.86 | GCOGNHGI_01125 or GCOGNHGI_01126 | -
Dihydroxy-acid dehydratase (2,3-dihydroxy-3-methylbutanoate) | (R)-2,3-Dihydroxy-3-methylbutanoate => 3-Methyl-2-oxobutanoate + H2O | cytosol | 4.2.1.9 | GCOGNHGI_01631 | -
L-threonine deaminase | L-Threonine => 2-Oxobutanoate + Ammonium | cytosol | 4.3.1.19 | GCOGNHGI_01995 | -
2-aceto-2-hydroxybutanoate synthase | 2-Oxobutanoate + H+ + Pyruvate => (S)-2-Aceto-2-hydroxybutanoate + CO2 | cytosol | 2.2.1.6 | GCOGNHGI_01276 | -
Ketol-acid reductoisomerase (2-Acetolactate) | (S)-2-Aceto-2-hydroxybutanoate + H+ + NADPH <=> (R)-2,3-Dihydroxy-3-methylpentanoate + NADP+ | cytosol | 1.1.1.86 | GCOGNHGI_01125 or GCOGNHGI_01126 | -
Dihydroxy-acid dehydratase (2,3-dihydroxy-3-methylpentanoate) | (R)-2,3-Dihydroxy-3-methylpentanoate => (S)-3-Methyl-2-oxopentanoate + H2O | cytosol | 4.2.1.9 | GCOGNHGI_01631 | -

Subsystem: Valine, leucine, and isoleucine metabolism